Roseibacterium-elongatum (paromita98/RECONSTRUCTION-OF-GENOME-SCALE-METABOLIC-MODEL): ethanol degradation IV
Organism: Roseicyclus elongatus
29 reactions and 15 genes.

1. hydrogen-peroxide:hydrogen-peroxide oxidoreductase, EC 1.11.1.6, 1.11.1.21
   2 H2O2 -> 2 H2O + O2  (cytosol)
   Genes: NZ_CP004372_1_3104481_3102337

2. 2,5-dioxopentanoate:NADP+ 5-oxidoreductase, EC 1.2.1.3, 1.1.1.70
   H2O + NADP + 2,5-Dioxopentanoate <-> 2 H+ + 2-Oxoglutarate + NADPH  (cytosol)
   Genes: NZ_CP004372_1_1262271_1260901 or NZ_CP004372_1_2198519_2197092 or NZ_CP004372_1_3537424_3536006 or NZ_CP004372_1_561584_560139 or NZ_CP004372_1_776110_774680

3. methanol:hydrogen-peroxide oxidoreductase, EC 1.11.1.6, 1.11.1.21
   H2O2 + Methanol -> 2 H2O + Formaldehyde  (cytosol)
   Genes: NZ_CP004372_1_3104481_3102337

4. Acetaldehyde:NAD+ oxidoreductase, EC 1.2.1.3, 1.1.1.70
   H2O + NAD + Acetaldehyde -> 2 H+ + NADH + Acetate  (cytosol)
   Genes: NZ_CP004372_1_1262271_1260901 or NZ_CP004372_1_1632638_1631514 or NZ_CP004372_1_2198519_2197092 or NZ_CP004372_1_3537424_3536006 or NZ_CP004372_1_561584_560139 or NZ_CP004372_1_776110_774680

5. Acetate:CoA ligase (AMP-forming), EC 6.2.1.1
   ATP + CoA + Acetate -> PPi + H+ + AMP + Acetyl-CoA  (cytosol)
   Genes: NZ_CP004372_1_2118668_2117061 or NZ_CP004372_1_3227041_3228984 or NZ_CP004372_1_3516932_3515064 or NZ_CP004372_1_549935_551833

6. ATP:acetate adenylyltransferase, EC 6.2.1.1
   ATP + Acetate -> PPi + Acetyl adenylate  (cytosol)
   Genes: NZ_CP004372_1_2118668_2117061 or NZ_CP004372_1_3227041_3228984 or NZ_CP004372_1_3516932_3515064 or NZ_CP004372_1_549935_551833

7. acetyl adenylate:CoA acetyltransferase, EC 6.2.1.1
   CoA + Acetyl adenylate -> H+ + AMP + Acetyl-CoA  (cytosol)
   Genes: NZ_CP004372_1_2118668_2117061 or NZ_CP004372_1_3227041_3228984 or NZ_CP004372_1_3516932_3515064 or NZ_CP004372_1_549935_551833

8. 3-aminopropanal:NAD+ oxidoreductase, EC 1.2.1.3, 1.1.1.70
   2 H+ + NADH + beta-Alanine <-> H2O + NAD + 3-Aminopropanal  (cytosol)
   Genes: NZ_CP004372_1_1262271_1260901 or NZ_CP004372_1_1632638_1631514 or NZ_CP004372_1_2198519_2197092 or NZ_CP004372_1_3537424_3536006 or NZ_CP004372_1_561584_560139 or NZ_CP004372_1_776110_774680

9. D-Glyceraldehyde:NAD+ oxidoreductase, EC 1.2.1.3, 1.1.1.70
   H2O + NAD + D-Glyceraldehyde -> 2 H+ + NADH + Glycerate  (cytosol)
   Genes: NZ_CP004372_1_1262271_1260901 or NZ_CP004372_1_2198519_2197092 or NZ_CP004372_1_3537424_3536006 or NZ_CP004372_1_561584_560139 or NZ_CP004372_1_776110_774680

10. 4-Aminobutyraldehyde:NAD+ oxidoreductase, EC 1.2.1.3, 1.1.1.70
   H2O + NADP + 4-Aminobutanal -> 2 H+ + NADPH + GABA  (cytosol)
   Genes: NZ_CP004372_1_1262271_1260901 or NZ_CP004372_1_2198519_2197092 or NZ_CP004372_1_3537424_3536006 or NZ_CP004372_1_561584_560139 or NZ_CP004372_1_776110_774680

11. 4-aminobutanal:NAD+ 1-oxidoreductase, EC 1.2.1.3, 1.1.1.70
   H2O + NAD + 4-Aminobutanal -> 2 H+ + NADH + GABA  (cytosol)
   Genes: NZ_CP004372_1_1262271_1260901 or NZ_CP004372_1_2198519_2197092 or NZ_CP004372_1_3537424_3536006 or NZ_CP004372_1_561584_560139 or NZ_CP004372_1_776110_774680

12. Indole-3-acetaldehyde:NAD+ oxidoreductase, EC 1.2.1.3, 1.1.1.70
   H2O + NAD + Indoleacetaldehyde <-> 2 H+ + NADH + Indoleacetate  (cytosol)
   Genes: NZ_CP004372_1_1262271_1260901 or NZ_CP004372_1_2198519_2197092 or NZ_CP004372_1_3537424_3536006 or NZ_CP004372_1_561584_560139 or NZ_CP004372_1_776110_774680

13. 2-Propyn-1-al:NAD+ oxidoreductase, EC 1.2.1.3, 1.1.1.70
   H2O + NAD + 2-Propyn-1-al <-> 2 H+ + NADH + Propynoate  (cytosol)
   Genes: NZ_CP004372_1_1262271_1260901 or NZ_CP004372_1_2198519_2197092 or NZ_CP004372_1_3537424_3536006 or NZ_CP004372_1_561584_560139 or NZ_CP004372_1_776110_774680

14. D-Glucuronolactone:NAD+ oxidoreductase, EC 1.2.1.3, 1.1.1.70
   2 H2O + NAD + Glucurone -> 3 H+ + NADH + D-Glucarate  (cytosol)
   Genes: NZ_CP004372_1_1262271_1260901 or NZ_CP004372_1_2198519_2197092 or NZ_CP004372_1_3537424_3536006 or NZ_CP004372_1_561584_560139 or NZ_CP004372_1_776110_774680

15. 4-Trimethylammoniobutanal:NAD+ 1-oxidoreductase, EC 1.2.1.47
   H2O + NAD + 4-Trimethylammoniobutanal <-> 2 H+ + NADH + gamma-butyrobetaine  (cytosol)
   Genes: NZ_CP004372_1_1262271_1260901 or NZ_CP004372_1_1632611_1631493 or NZ_CP004372_1_2198498_2197077 or NZ_CP004372_1_3537403_3535997 or NZ_CP004372_1_561584_560139 or NZ_CP004372_1_776110_774680

16. 3,4-Dihydroxyphenylacetaldehyde:NAD+ oxidoreductase, EC 1.2.1.3, 1.1.1.70
   H2O + NAD + Protocatechuatealdehyde <-> 2 H+ + NADH + Homoprotocatechuate  (cytosol)
   Genes: NZ_CP004372_1_1262271_1260901 or NZ_CP004372_1_1632638_1631514 or NZ_CP004372_1_2198519_2197092 or NZ_CP004372_1_3537424_3536006 or NZ_CP004372_1_561590_560148 or NZ_CP004372_1_776110_774680

17. (S)-Methylmalonate semialdehyde:NAD+ oxidoreductase, EC 1.2.1.3, 1.1.1.70
   H2O + NAD + 3-Oxo-2-methylpropanoate <-> 2 H+ + NADH + Methylmalonate  (cytosol)
   Genes: NZ_CP004372_1_1262271_1260901 or NZ_CP004372_1_2198519_2197092 or NZ_CP004372_1_3537424_3536006 or NZ_CP004372_1_561584_560139 or NZ_CP004372_1_776110_774680

18. Imidazole acetaldehyde:NAD+ oxidoreductase, EC 1.2.1.3, 1.1.1.70
   H2O + NAD + Imidazole acetaldehyde <-> 2 H+ + NADH + 4-Imidazoleacetate  (cytosol)
   Genes: NZ_CP004372_1_1262271_1260901 or NZ_CP004372_1_2198519_2197092 or NZ_CP004372_1_3537424_3536006 or NZ_CP004372_1_561584_560139 or NZ_CP004372_1_776110_774680

19. 3alpha,7alpha-Dihydroxy-5beta-cholestan-26-al:NAD+ oxidoreductase, EC 1.2.1.3, 1.1.1.70
   H2O + NAD + 3alpha,7alpha-Dihydroxy-5beta-cholestan-26-al <-> 2 H+ + NADH + 3alpha,7alpha-Dihydroxy-5beta-cholestanate  (cytosol)
   Genes: NZ_CP004372_1_1262271_1260901 or NZ_CP004372_1_2198519_2197092 or NZ_CP004372_1_3537424_3536006 or NZ_CP004372_1_561584_560139 or NZ_CP004372_1_776110_774680

20. 3,4-Dihydroxymandelaldehyde:NAD+ oxidoreductase, EC 1.2.1.3, 1.1.1.70
   H2O + NAD + 3,4-Dihydroxymandelaldehyde <-> 2 H+ + NADH + Dihydroxymandelic acid  (cytosol)
   Genes: NZ_CP004372_1_1262271_1260901 or NZ_CP004372_1_1632638_1631514 or NZ_CP004372_1_2198519_2197092 or NZ_CP004372_1_3537424_3536006 or NZ_CP004372_1_561584_560139 or NZ_CP004372_1_776110_774680

21. 3-Methoxy-4-hydroxyphenylglycolaldehyde:NAD+ oxidoreductase, EC 1.2.1.3, 1.1.1.70
   H2O + NAD + 3-Methoxy-4-hydroxyphenylglycolaldehyde <-> 2 H+ + NADH + Vanillylmandelic acid  (cytosol)
   Genes: NZ_CP004372_1_1262271_1260901 or NZ_CP004372_1_1632638_1631514 or NZ_CP004372_1_2198519_2197092 or NZ_CP004372_1_3537424_3536006 or NZ_CP004372_1_561584_560139 or NZ_CP004372_1_776110_774680

22. 5-Hydroxyindoleacetaldehyde:NAD+ oxidoreductase, EC 1.2.1.3, 1.1.1.70
   H2O + NAD + 5-Hydroxyindoleacetaldehyde <-> 2 H+ + NADH + 5-Hydroxyindoleacetate  (cytosol)
   Genes: NZ_CP004372_1_1262271_1260901 or NZ_CP004372_1_2198519_2197092 or NZ_CP004372_1_3537424_3536006 or NZ_CP004372_1_561584_560139 or NZ_CP004372_1_776110_774680

23. N4-Acetylaminobutanal:NAD+ oxidoreductase, EC 1.2.1.3, 1.1.1.70
   H2O + NAD + N4-Acetylaminobutanal <-> 2 H+ + NADH + 4-Acetamidobutanoate  (cytosol)
   Genes: NZ_CP004372_1_1262271_1260901 or NZ_CP004372_1_2198519_2197092 or NZ_CP004372_1_3537424_3536006 or NZ_CP004372_1_561584_560139 or NZ_CP004372_1_776110_774680

24. Chloroacetaldehyde:NAD+ oxidoreductase, EC 1.2.1.3, 1.1.1.70
   H2O + NAD + 2-Chloroethanal <-> 2 H+ + NADH + Chloroacetic acid  (cytosol)
   Genes: NZ_CP004372_1_1262271_1260901 or NZ_CP004372_1_2198519_2197092 or NZ_CP004372_1_3537424_3536006 or NZ_CP004372_1_561584_560139 or NZ_CP004372_1_776110_774680

25. Aldehyde:NAD+ oxidoreductase, EC 1.2.1.3, 1.1.1.70
   H2O + NAD + Perillaldehyde <-> 2 H+ + NADH + Perillic acid  (cytosol)
   Genes: NZ_CP004372_1_1262271_1260901 or NZ_CP004372_1_2198519_2197092 or NZ_CP004372_1_3537424_3536006 or NZ_CP004372_1_561584_560139 or NZ_CP004372_1_776110_774680

26. 1-octanal dehydrogenase (NAD+), EC 1.2.1.3, 1.1.1.70
   H2O + NAD + octanal <-> 2 H+ + NADH + octanoate  (cytosol)
   Genes: NZ_CP004372_1_1262271_1260901 or NZ_CP004372_1_2198519_2197092 or NZ_CP004372_1_3537424_3536006 or NZ_CP004372_1_561584_560139 or NZ_CP004372_1_776110_774680

27. fatty aldehyde dehydrogenase, EC 1.2.1.3, 1.1.1.70
   H2O + NAD + 1-Octanal <-> 2 H+ + NADH + octanoate  (cytosol)
   Genes: NZ_CP004372_1_1262271_1260901 or NZ_CP004372_1_2198519_2197092 or NZ_CP004372_1_3537424_3536006 or NZ_CP004372_1_561584_560139 or NZ_CP004372_1_776110_774680

28. Hydorogen-peroxide:hydrogen-peroxide oxidoreductase, EC 1.11.1.6, 1.11.1.21
   4 O2 + 2 3-Hydroxyanthranilate -> 2 H+ + 2 H2O2 + 2 O2- + Cinnavalininate  (cytosol)
   Genes: NZ_CP004372_1_3104481_3102337

29. 3-Butyn-1-al:NAD+ oxidoreductase, EC 1.2.1.3, 1.1.1.70
   H2O + NAD + 3-Butyn-1-al <-> 2 H+ + NADH + 3-Butynoate  (cytosol)
   Genes: NZ_CP004372_1_1262271_1260901 or NZ_CP004372_1_2198519_2197092 or NZ_CP004372_1_3537424_3536006 or NZ_CP004372_1_561584_560139 or NZ_CP004372_1_776110_774680